Aminobenzoate degradation in Desulfovibrio desulfuricans subsp desulfuricans str ATCC 27774
Subsystem of AGORA2 Desulfovibrio desulfuricans subsp desulfuricans str ATCC 27774, a genome-scale metabolic model of Desulfovibrio desulfuricans subsp desulfuricans str ATCC 27774, version 2.01. It holds 3 reactions and 3 genes.

1. 4 hydroxybenzoate carboxy lyase phenol forming
   4-hydroxybenzoate + H+ <=> CO2 + Phenol  (cytosol)
   Genes: DDES_RS02635

2. 4-Nitrophenyl phosphate phosphohydrolase, EC 3.1.3.1, 3.1.3.2, 3.1.3.41
   4-nitrophenyl phosphate(2-) + H2O => H+ + phosphate + 4-Hydroxynitrobenzene, p-Nitrophenol  (cytosol)
   Genes: DDES_RS01450

3. Dihydrophloroglucinol hydrolase
   Dihydrophloroglucinol + H2O <=> 3-Hydroxy-5-oxohexanoate + H+  (cytosol)
   Genes: DDES_RS10625